Mada106 (Talon-Jost/SynCom): ethylene biosynthesis III (microbes)
Organism: an organism or community that the file does not name
3 reactions and 2 genes.

1. Fe2+:NAD+ oxidoreductase, EC 1.16.1.7
   NADH + 2 fe3 → H+ + NAD + 2 Fe2+  (cytosol)

2. Superoxide:superoxide oxidoreductase, EC 1.15.1.1
   2 H+ + 2 O2- → H2O2 + O2  (cytosol)
   Genes: gnl_DSMZ_unitig_0_quiver_consensus_2753409_2752825

3. L-methionine:2-oxo-acid aminotransferase, EC 2.6.1.88
   L-Methionine + 2-Oxo acid ⇌ H+ + L-Amino acid + 4-methylthio 2-oxobutyrate  (cytosol)
   Genes: gnl_DSMZ_unitig_0_quiver_consensus_1006130_1004994